One subsystem of SRR9274842.asm1 (Gibbons-Lab/2021_microbiome_course_data), a genome-scale metabolic model of an organism or community that the file does not name: 6 reactions and 5 genes.
The model file names no subsystems; reactions are grouped by the subsystem or pathway that their identifiers have in BiGG, VMH, KEGG or MetaCyc, so a group may be only a fragment of its pathway.

1. Galactose-6-phosphate isomerase
   D-Galactose 6-phosphate ⇌ D-Tagatose 6-phosphate  (cytosol)
   Genes: k141_320_119

2. CT6PT
   CTP + D-Tagatose 6-phosphate → CDP + H+ + D-Tagatose 1,6-biphosphate  (cytosol)
   Genes: k141_364_252

3. UT6PT
   D-Tagatose 6-phosphate + UTP → H+ + D-Tagatose 1,6-biphosphate + UDP  (cytosol)
   Genes: k141_364_252

4. Aldose 1-epimerase (galactose), EC 5.1.3.3
   Beta D-Galactose → D-Galactose  (cytosol)
   Genes: k141_320_129 or k141_332_30

5. Galactose 1 phosphate uridylyltransferase, EC 2.7.7.10, 2.7.7.64
   Alpha-D-Galactose 1-phosphate + H+ + UTP ⇌ Diphosphate + UDPgalactose  (cytosol)

6. Raffinose galactohydrolase, EC 3.2.1.22
   H2O + Raffinose → D-Galactose + Sucrose  (cytosol)
   Genes: k141_353_23

Genes: k141_364_252, k141_320_119, k141_320_129, k141_332_30, k141_353_23

Subsystem: Galactose metabolism